# Pinene, camphor and geraniol degradation - Bacillus anthracis Sterne
KEGG pathway bat00907
Organism: Bacillus anthracis Sterne (Prokaryotes > Bacteria > Bacilli > Bacillus)
Derived from the reference map by orthology, which does not show that the pathway is active here.
Class: Metabolism > Metabolism of terpenoids and polyketides

## Reactions
3-Hydroxy-3-(4-methylpent-3-en-1-yl)glutaryl-CoA => 7-Methyl-3-oxo-6-octenoyl-CoA. 3-Hydroxy-3-(4-methylpent-3-en-1-yl)glutaryl-CoA <=> 7-Methyl-3-oxo-6-octenoyl-CoA + Acetate (R08090, EC 4.1.3.4). Catalysed by hydroxymethylglutaryl-CoA lyase: BAS2372.
7-Methyl-3-oxo-6-octenoyl-CoA => 5-Methylhex-4-enoyl-CoA. 7-Methyl-3-oxo-6-octenoyl-CoA + CoA <=> 5-Methylhex-4-enoyl-CoA + Acetyl-CoA (R08091, EC 2.3.1.16). Catalysed by acetyl-CoA acyltransferase: BAS4876.
5-Methyl-3-oxo-4-hexenoyl-CoA => 3-Methylcrotonyl-CoA. 5-Methyl-3-oxo-4-hexenoyl-CoA + CoA <=> 3-Methylcrotonyl-CoA + Acetyl-CoA (R08095, EC 2.3.1.16). Catalysed by acetyl-CoA acyltransferase: BAS4876.
